# Non-homologous end-joining - Pseudomonas chlororaphis subsp. aurantiaca
KEGG pathway pcp03450
Organism: Pseudomonas chlororaphis subsp. aurantiaca (Prokaryotes > Bacteria > other Gammaproteobacteria > Pseudomonas)
Projected from a reference pathway through KEGG orthologs, so not all of it need apply to this organism.
Class: Genetic Information Processing > Replication and repair

## Genes
JM49_15950: DNA repair protein [K10979]
ligD (JM49_15955): ATP-dependent DNA ligase [K01971; EC 6.5.1.1]
